A KEGG organism pathway
Organism: Danio aesculapii (panther danio) (Eukaryotes > Animals > Fishes > Cypriniformes)
Projected from a reference pathway through KEGG orthologs, so not all of it need apply to this organism.
Only part of this genome's gene assignments is listed here. (part 4 of 9)

## Reaction sequence 57 (genes listed for only part of it)
Step 4: (6Z,9Z,12Z,15Z,18Z,21Z)-3-Oxotetracosahexaenoyl-CoA => (4Z,7Z,10Z,13Z,16Z,19Z)-Docosahexaenoyl-CoA. (4Z,7Z,10Z,13Z,16Z,19Z)-Docosahexaenoyl-CoA + Acetyl-CoA <=> CoA + (6Z,9Z,12Z,15Z,18Z,21Z)-3-Oxotetracosahexaenoyl-CoA (R07937, EC 2.3.1.16, 2.3.1.176). Catalysed by acetyl-CoA acyltransferase 1: acaa1; sterol carrier protein 2: 130240808.
Step 5: New starting compound: (6Z,9Z,12Z,15Z,18Z)-Tetracosapentaenoyl-CoA => (2E,6Z,9Z,12Z,15Z,18Z)-Tetracosahexaenoyl-CoA. (6Z,9Z,12Z,15Z,18Z)-Tetracosapentaenoyl-CoA + Oxygen <=> (2E,6Z,9Z,12Z,15Z,18Z)-Tetracosahexaenoyl-CoA + Hydrogen peroxide (R07950, EC 1.3.3.6). Catalysed by acyl-CoA oxidase: 130230653, acox3.
Step 6: (2E,6Z,9Z,12Z,15Z,18Z)-Tetracosahexaenoyl-CoA => (3R,6Z,9Z,12Z,15Z,18Z)-3-Hydroxytetracosapentaenoyl-CoA. Reaction R07951.
Step 7: (3R,6Z,9Z,12Z,15Z,18Z)-3-Hydroxytetracosapentaenoyl-CoA => (6Z,9Z,12Z,15Z,18Z)-3-Oxotetracosapentaenoyl-CoA. Reaction R07952.
Step 8: (6Z,9Z,12Z,15Z,18Z)-3-Oxotetracosapentaenoyl-CoA => (4Z,7Z,10Z,13Z,16Z)-Docosapentaenoyl-CoA. (4Z,7Z,10Z,13Z,16Z)-Docosapentaenoyl-CoA + Acetyl-CoA <=> CoA + (6Z,9Z,12Z,15Z,18Z)-3-Oxotetracosapentaenoyl-CoA (R07953, EC 2.3.1.16, 2.3.1.176). Catalysed by acetyl-CoA acyltransferase 1: acaa1; sterol carrier protein 2: 130240808.

## Reaction sequence 58 (genes listed for only part of it)
Step 1: UDP <=> dUDP. Reaction R02018 (rrm1, 130213538, rrm2b), as in step 7 of reaction sequence 5.
Step 2: dUDP <=> dUTP. Reaction R02331 (nme3, nme4, nme7, nme2a, nme2b.2, nme2b.1, nme6), as in step 8 of reaction sequence 5.
Step 3: dUTP <=> dUMP. Reaction R02100.
Step 4: dUMP <=> dTMP. Reaction R02101 or R06613.
Step 5: dTMP <=> dTDP. ATP + dTMP <=> ADP + dTDP (R02094, EC 2.7.4.9). Catalysed by dTMP kinase: dtymk (130230769).
Step 6: dTDP <=> dTTP. ATP + dTDP <=> ADP + dTTP (R02093, EC 2.7.4.6). Catalysed by nucleoside-diphosphate kinase: nme3, nme4, nme7, nme2a, nme2b.2, nme2b.1, nme6.

## Reaction sequence 59 (genes listed for only part of it)
Step 1: GMP <=> Guanosine. GMP + H2O <=> Guanosine + Orthophosphate (R01227, EC 3.1.3.5). Catalysed by 5'-nucleotidase: 130219922, nt5c2b, nt5c2l1, 130238638, nt5c2a, 130239702, nt5c1ab, nt5c1aa, nt5c1bb.
Step 2: Guanosine <=> Guanine. Reaction R02147.
Step 3: Guanine <=> Xanthine. Guanine + H2O <=> Xanthine + Ammonia (R01676, EC 3.5.4.3). Catalysed by guanine deaminase: gda (130229136).
Step 4: Xanthine <=> Urate. Reaction R02103 (xdh), as in step 1 of reaction sequence 15. Alternatively: Reaction R02107 (xdh), as in step 1 of reaction sequence 15.

## Reaction sequence 60 (genes listed for only part of it)
Step 1: IMP <=> Xanthosine 5'-phosphate. Reaction R01130.
Step 2: Xanthosine 5'-phosphate <=> GMP. ATP + Xanthosine 5'-phosphate + Ammonia <=> AMP + Diphosphate + GMP (R01230, EC 6.3.5.2). Catalysed by GMP synthase (glutamine-hydrolysing): gmps (130245526). Alternatively: ATP + Xanthosine 5'-phosphate + L-Glutamine + H2O <=> AMP + Diphosphate + GMP + L-Glutamate (R01231, EC 6.3.5.2). Catalysed by GMP synthase (glutamine-hydrolysing): gmps.
Step 3: GMP <=> GDP. Reaction R00332.
Step 4: GDP <=> GTP. ATP + GDP <=> ADP + GTP (R00330, EC 2.7.4.6). Catalysed by nucleoside-diphosphate kinase: nme3, nme4, nme7, nme2a, nme2b.2, nme2b.1, nme6.

## Reaction sequence 61 (genes listed for only part of it)
Step 1: 1D-myo-Inositol 1,3,4,5-tetrakisphosphate <=> 1D-myo-Inositol 1,3,4-trisphosphate. 1D-myo-Inositol 1,3,4,5-tetrakisphosphate + H2O <=> 1D-myo-Inositol 1,3,4-trisphosphate + Orthophosphate (R03430, EC 3.1.3.56). Catalysed by inositol polyphosphate 5-phosphatase INPP5J/K: inpp5jb (130229824), 130235803, inpp5kb (130236476), 130241709, inpp5ka (130242288).
Step 2: 1D-myo-Inositol 1,3,4-trisphosphate <=> D-myo-Inositol 3,4-bisphosphate. Reaction R03427.
Step 3: D-myo-Inositol 3,4-bisphosphate <=> 1D-myo-Inositol 3-phosphate. D-myo-Inositol 3,4-bisphosphate + H2O <=> 1D-myo-Inositol 3-phosphate + Orthophosphate (R04372, EC 3.1.3.66). Catalysed by inositol polyphosphate-4-phosphatase: inpp4b (130224318), inpp4ab (130230590), inpp4aa (130234773).
Step 4: 1D-myo-Inositol 3-phosphate <=> myo-Inositol. 1D-myo-Inositol 3-phosphate + H2O <=> myo-Inositol + Orthophosphate (R01187, EC 3.1.3.25). Catalysed by myo-inositol-1(or 4)-monophosphatase: impa2 (130218761), impa1 (130244057).

## Reaction sequence 62 (genes listed for only part of it)
Step 1: [Protein]-L-serine + UDP-N-acetyl-D-galactosamine <=> Tn antigen. Reaction R05907.
Step 2: Tn antigen <=> Thomsen-Friedenreich antigen. UDP-D-galactose + Tn antigen <=> UDP + Thomsen-Friedenreich antigen (R05908, EC 2.4.1.122). Catalysed by glycoprotein-N-acetylgalactosamine 3-beta-galactosyltransferase: c1galt1la (130217338), c1galt1lb (130230886), c1galt1a (130246775).
Step 3: Thomsen-Friedenreich antigen <=> (Gal)1 (GalNAc)1 (GlcNAc)1 (Ser/Thr)1. UDP-N-acetyl-D-glucosamine + Thomsen-Friedenreich antigen <=> UDP + G00025 (R05912, EC 2.4.1.102). Catalysed by N-acetylglucosaminyltransferase 3, mucin type: gcnt3 (130219495); beta-1,6-N-acetylglucosaminyltransferase 4: gcnt4a (130228612).
Step 4: From the product of step 1: Tn antigen <=> (GalNAc)1 (GlcNAc)1 (Ser/Thr)1. Reaction R05909.
Step 5: (GalNAc)1 (GlcNAc)1 (Ser/Thr)1 <=> (GalNAc)1 (GlcNAc)2 (Ser/Thr)1. UDP-N-acetyl-D-glucosamine + G00028 <=> UDP + G00029 (R05915, EC 2.4.1.148). Catalysed by N-acetylglucosaminyltransferase 3, mucin type: gcnt3.
Step 6: From the product of step 1: Tn antigen <=> (GalNAc)1 (GlcNAc)1 (Ser/Thr)1. Reaction R05910.

## Reaction sequence 63 (genes listed for only part of it)
Step 1: L-Histidine <=> Urocanate. L-Histidine <=> Urocanate + Ammonia (R01168, EC 4.3.1.3). Catalysed by histidine ammonia-lyase: hal (130219337).
Step 2: Urocanate <=> 4-Imidazolone-5-propanoate. 4-Imidazolone-5-propanoate <=> Urocanate + H2O (R02914, EC 4.2.1.49). Catalysed by urocanate hydratase: uroc1 (130230168).
Step 3: 4-Imidazolone-5-propanoate <=> N-Formimino-L-glutamate. 4-Imidazolone-5-propanoate + H2O <=> N-Formimino-L-glutamate (R02288, EC 3.5.2.7). Catalysed by imidazolonepropionase: amdhd1 (130231756).
Step 4: N-Formimino-L-glutamate <=> N-Formyl-L-glutamate. Reaction R02286.
Step 5: N-Formyl-L-glutamate <=> L-Glutamate. Reaction R00525.

## Reaction sequence 64 (genes listed for only part of it)
Step 1: Glycine + Lipoylprotein <=> [Protein]-S8-aminomethyldihydrolipoyllysine + CO2. Reaction R03425.
Step 2: [Protein]-S8-aminomethyldihydrolipoyllysine + Tetrahydrofolate <=> Dihydrolipoylprotein + 5,10-Methylenetetrahydrofolate + Ammonia (R04125, EC 2.1.2.10). Catalysed by glycine cleavage system T protein (aminomethyltransferase): amt (130233475).
Step 3: Dihydrolipoylprotein <=> Lipoylprotein. Dihydrolipoylprotein + NAD+ <=> Lipoylprotein + NADH + H+ (R03815, EC 1.8.1.4). Catalysed by dihydrolipoyl dehydrogenase: dldh.
Step 4: From the substrate of step 2: Glycine + Tetrahydrofolate <=> Ammonia + 5,10-Methylenetetrahydrofolate. Glycine + Tetrahydrofolate + NAD+ <=> 5,10-Methylenetetrahydrofolate + Ammonia + CO2 + NADH + H+ (R01221, EC 1.4.1.27). Catalysed by dihydrolipoyl dehydrogenase: dldh; glycine cleavage system T protein (aminomethyltransferase): amt.

## Reaction sequence 65 (genes listed for only part of it)
Step 1: Dermatan sulfate <=> (GalNAc)2 (GlcA)1 (LIdoA)1 (S)3. Reaction R07820.
Step 2: (GalNAc)2 (GlcA)1 (LIdoA)1 (S)3 <=> (GalNAc)2 (GlcA)1 (LIdoA)1 (S)2. G13041 + H2O <=> G13042 + Sulfate (R07821, EC 3.1.6.13). Catalysed by iduronate 2-sulfatase: ids.
Step 3: (GalNAc)2 (GlcA)1 (LIdoA)1 (S)2 <=> (GalNAc)2 (GlcA)1 (S)2. G13042 + H2O <=> G12336 + L-Iduronic acid (R07822, EC 3.2.1.76). Catalysed by L-iduronidase: idua.
Step 4: (GalNAc)2 (GlcA)1 (S)2 <=> (GalNAc)2 (GlcA)1 (S)1. Reaction R07823.
Step 5: (GalNAc)2 (GlcA)1 (S)1 <=> DWA-2. G13043 + H2O <=> DWA-2 + N-Acetylgalactosamine (R07824, EC 3.2.1.35). Catalysed by hyaluronoglucosaminidase: hyal2b (130215898), spam1 (130219040), hyal4 (130219450), hyal6 (130219644), hyal1 (130231142), hyal2a (130231144), 130233476, si:dkey-72l14.3 (130234052).

## Reaction sequence 66 (genes listed for only part of it)
Step 1: Keratan sulfate <=> (Gal)2 (GlcNAc)2 (S)3. Reaction R07805.
Step 2: (Gal)2 (GlcNAc)2 (S)3 <=> (Gal)2 (GlcNAc)2 (S)2. G01945 + H2O <=> G01977 + Sulfate (R07806, EC 3.1.6.4). Catalysed by N-acetylgalactosamine-6-sulfatase: galns (130232329).
Step 3: (Gal)2 (GlcNAc)2 (S)2 <=> (Gal)1 (GlcNAc)2 (S)2. G01977 + H2O <=> G13073 + D-Galactose (R07807, EC 3.2.1.23). Catalysed by beta-galactosidase: glb1 (130224665).
Step 4: (Gal)1 (GlcNAc)2 (S)2 <=> (Gal)1 (GlcNAc)2 (S)1. G13073 + H2O <=> G13074 + Sulfate (R07808, EC 3.1.6.14). Catalysed by N-acetylglucosamine-6-sulfatase: gnsa, gnsb.
Step 5: (Gal)1 (GlcNAc)2 (S)1 <=> (Gal)1 (GlcNAc)1 (S)1. Reaction R07809.

## Reaction sequence 67 (genes listed for only part of it)
Step 1: sn-Glycerol 3-phosphate <=> 1-Acyl-sn-glycerol 3-phosphate. Reaction R00851.
Step 2: 1-Acyl-sn-glycerol 3-phosphate <=> Phosphatidate. Phosphatidate + CoA <=> 1-Acyl-sn-glycerol 3-phosphate + Acyl-CoA (R02241, EC 2.3.1.51). Catalysed by lysocardiolipin and lysophospholipid acyltransferase: lclat1 (130239597); lysophosphatidic acid acyltransferase / lysophosphatidylinositol acyltransferase: agpat3 (130226503), agpat4 (130239660); lysophosphatidiate acyltransferase: agpat5 (130239268).
Step 3: Phosphatidate <=> 1,2-Diacyl-sn-glycerol. Phosphatidate + H2O <=> 1,2-Diacyl-sn-glycerol + Orthophosphate (R02239, EC 3.1.3.4). Catalysed by phospholipid phosphatase: plpp3 (130213675), plpp2a (130213921), plpp2b (130216283), ppap2d (130221644), plpp1b (130233939), plpp1a (130236302); phosphatidate phosphatase LPIN: zgc:123305 (130230366), lpin1a (130244188), lpin2 (130244607), lpin1b (130248145).
Step 4: 1,2-Diacyl-sn-glycerol <=> Triacylglycerol. Triacylglycerol + CoA <=> 1,2-Diacyl-sn-glycerol + Acyl-CoA (R02251, EC 2.3.1.20). Catalysed by diacylglycerol O-acyltransferase 2: mogat3b (130229485), dgat2 (130235838).

## Reaction sequence 68 (genes listed for only part of it)
Step 1: GTP <=> (8S)-3',8-Cyclo-7,8-dihydroguanosine 5'-triphosphate. Reaction R09394.
Step 2: (8S)-3',8-Cyclo-7,8-dihydroguanosine 5'-triphosphate <=> Precursor Z. Reaction R11372.
Step 3: Precursor Z <=> Molybdopterin. Precursor Z + 2 Thiocarboxy-[sulfur-carrier protein] <=> Molybdopterin + 2 Sulfur-carrier protein (R09395, EC 2.8.1.12). Catalysed by molybdopterin synthase catalytic subunit: 130236432.
Step 4: Molybdopterin <=> Adenylated molybdopterin. ATP + Molybdopterin <=> Diphosphate + Adenylated molybdopterin (R09726, EC 2.7.7.75). Catalysed by gephyrin: gphna (130244823), gphnb (130247420).
Step 5: Adenylated molybdopterin <=> Molybdoenzyme molybdenum cofactor. Adenylated molybdopterin + Molybdate <=> Molybdoenzyme molybdenum cofactor + AMP + H2O (R09735, EC 2.10.1.1). Catalysed by gephyrin: gphna, gphnb.

## Reaction sequence 69 (genes listed for only part of it)
Step 1: D-Fructose 6-phosphate <=> D-Glucosamine 6-phosphate. L-Glutamine + D-Fructose 6-phosphate <=> L-Glutamate + D-Glucosamine 6-phosphate (R00768, EC 2.6.1.16). Catalysed by glutamine---fructose-6-phosphate transaminase (isomerizing): gfpt2 (130214309), gfpt1 (130233146).
Step 2: D-Glucosamine 6-phosphate <=> N-Acetyl-D-glucosamine 6-phosphate. Acetyl-CoA + D-Glucosamine 6-phosphate <=> CoA + N-Acetyl-D-glucosamine 6-phosphate (R02058, EC 2.3.1.4). Catalysed by glucosamine-phosphate N-acetyltransferase: gnpnat1 (130244445).
Step 3: N-Acetyl-D-glucosamine 6-phosphate <=> N-Acetyl-alpha-D-glucosamine 1-phosphate. Reaction R08193.
Step 4: N-Acetyl-alpha-D-glucosamine 1-phosphate <=> UDP-N-acetyl-alpha-D-glucosamine. UTP + N-Acetyl-alpha-D-glucosamine 1-phosphate <=> Diphosphate + UDP-N-acetyl-alpha-D-glucosamine (R00416, EC 2.7.7.23). Catalysed by UDP-N-acetylglucosamine/UDP-N-acetylgalactosamine diphosphorylase: uap1l1 (130229259), uap1 (130230839).

## Reaction sequence 70 (genes listed for only part of it)
Step 1: 3-Phospho-D-glycerate <=> 3-Phosphonooxypyruvate. Reaction R01513.
Step 2: 3-Phosphonooxypyruvate <=> O-Phospho-L-serine. O-Phospho-L-serine + 2-Oxoglutarate <=> 3-Phosphonooxypyruvate + L-Glutamate (R04173, EC 2.6.1.52). Catalysed by phosphoserine aminotransferase: psat1 (130229834).
Step 3: O-Phospho-L-serine <=> L-Serine. O-Phospho-L-serine + H2O <=> L-Serine + Orthophosphate (R00582, EC 3.1.3.3). Catalysed by phosphoserine phosphatase: psph (130242308).

## Reaction sequence 71 (genes listed for only part of it)
Step 1: L-Glutamate <=> 4-Aminobutanoate. L-Glutamate <=> 4-Aminobutanoate + CO2 (R00261, EC 4.1.1.15). Catalysed by glutamate decarboxylase: gad2 (130218557), gad1b (130230393), gad1a (130234970), gad3 (130244238).
Step 2: 4-Aminobutanoate <=> Succinate semialdehyde. Reaction R01648 or R10178.
Step 3: Succinate semialdehyde <=> Succinate. Succinate semialdehyde + NAD+ + H2O <=> Succinate + NADH + H+ (R00713, EC 1.2.1.24). Catalysed by succinate-semialdehyde dehydrogenase: aldh5a1 (130243010).

## Reaction sequence 72 (genes listed for only part of it)
Step 1: Putrescine <=> N-Acetylputrescine. Reaction R01156.
Step 2: N-Acetylputrescine <=> N4-Acetylaminobutanal. N-Acetylputrescine + H2O + Oxygen <=> N4-Acetylaminobutanal + Ammonia + Hydrogen peroxide (R04025, EC 1.4.3.4). Catalysed by monoamine oxidase: maoa (130235137), si:ch211-127i16.2 (130236380).
Step 3: N4-Acetylaminobutanal <=> 4-Acetamidobutanoate. N4-Acetylaminobutanal + NAD+ + H2O <=> 4-Acetamidobutanoate + NADH + H+ (R05050, EC 1.2.1.3). Catalysed by aldehyde dehydrogenase family 9 member A1: 130233608, 130233609, aldh9a1b (130240819).
Step 4: 4-Acetamidobutanoate <=> 4-Aminobutanoate. Reaction R01987.

## Reaction sequence 73 (genes listed for only part of it)
Step 1: [Protein]-L-serine <=> (Xyl)1 (Ser)1. UDP-D-xylose + [Protein]-L-serine <=> UDP + G00154 (R05925, EC 2.4.2.26). Catalysed by protein xylosyltransferase: xylt1 (130221162), xylt2 (130221770).
Step 2: (Xyl)1 (Ser)1 <=> (Gal)1 (Xyl)1 (Ser)1. UDP-D-galactose + G00154 <=> UDP + G00155 (R05926, EC 2.4.1.133). Catalysed by xylosylprotein 4-beta-galactosyltransferase: b4galt7 (130240893).
Step 3: (Gal)1 (Xyl)1 (Ser)1 <=> (Gal)2 (Xyl)1 (Ser)1. Reaction R05927.
Step 4: (Gal)2 (Xyl)1 (Ser)1 <=> (Gal)2 (GlcA)1 (Xyl)1 (Ser)1. Reaction R05928.

## Reaction sequence 74 (genes listed for only part of it)
Step 1: L-Glutamate <=> L-Glutamyl 5-phosphate. ATP + L-Glutamate <=> ADP + L-Glutamyl 5-phosphate (R00239, EC 2.7.2.11). Catalysed by delta-1-pyrroline-5-carboxylate synthetase: aldh18a1 (130238328).
Step 2: L-Glutamyl 5-phosphate <=> L-Glutamate 5-semialdehyde. L-Glutamate 5-semialdehyde + Orthophosphate + NADP+ <=> L-Glutamyl 5-phosphate + NADPH + H+ (R03313, EC 1.2.1.41). Catalysed by delta-1-pyrroline-5-carboxylate synthetase: aldh18a1.
Step 3: L-Glutamate 5-semialdehyde <=> (S)-1-Pyrroline-5-carboxylate. L-Glutamate 5-semialdehyde <=> (S)-1-Pyrroline-5-carboxylate + H2O (R03314). Non-enzymatic.
Step 4: (S)-1-Pyrroline-5-carboxylate <=> L-Proline. Reaction R01251.

## Reaction sequence 75 (genes listed for only part of it)
Step 1: Propanoyl-CoA <=> (S)-Methylmalonyl-CoA. ATP + Propanoyl-CoA + HCO3- <=> ADP + Orthophosphate + (S)-Methylmalonyl-CoA (R01859, EC 6.4.1.3). Catalysed by propionyl-CoA carboxylase alpha subunit: pcca (130229716); propionyl-CoA carboxylase beta subunit: pccb (130243662).
Step 2: (S)-Methylmalonyl-CoA <=> (R)-Methylmalonyl-CoA. Reaction R02765.
Step 3: (R)-Methylmalonyl-CoA <=> Succinyl-CoA (R00833, EC 5.4.99.2). Catalysed by methylmalonyl-CoA mutase: mmut (130247935).

## Reaction sequence 76 (genes listed for only part of it)
Step 1: D-Galactose <=> alpha-D-Galactose. Reaction R10619.
Step 2: alpha-D-Galactose <=> alpha-D-Galactose 1-phosphate. ATP + alpha-D-Galactose <=> ADP + alpha-D-Galactose 1-phosphate (R01092, EC 2.7.1.6). Catalysed by galactokinase: galk1 (130239017).
Step 3: alpha-D-Galactose 1-phosphate + UDP-glucose <=> UDP-alpha-D-galactose + D-Glucose 1-phosphate. Reaction R00955.
Step 4: UDP-alpha-D-galactose <=> UDP-glucose. UDP-glucose <=> UDP-alpha-D-galactose (R00291, EC 5.1.3.2). Catalysed by UDP-glucose 4-epimerase: gale (130244980).

## Reaction sequence 77 (genes listed for only part of it)
Step 1: N-Acylsphingosine <=> Galactosylceramide. Reaction R01500.
Step 2: Galactosylceramide <=> Sulfatide. 3'-Phosphoadenylyl sulfate + Galactosylceramide <=> Adenosine 3',5'-bisphosphate + Sulfatide (R04017, EC 2.8.2.11). Catalysed by galactosylceramide sulfotransferase: gal3st1a (130228906), gal3st1b (130236182).
Step 3: New starting compound: 1-Alkyl-2-acylglycerol <=> Galactosyl-1-alkyl-2-acylglycerol. Reaction R10804.
Step 4: Galactosyl-1-alkyl-2-acylglycerol <=> Seminolipid. 3'-Phosphoadenylyl sulfate + Galactosyl-1-alkyl-2-acylglycerol <=> Adenosine 3',5'-bisphosphate + Seminolipid (R10805, EC 2.8.2.11). Catalysed by galactosylceramide sulfotransferase: gal3st1a, gal3st1b.

## Reaction sequence 78
Step 1: Starch <=> D-Glucose 1-phosphate. Starch + Orthophosphate <=> Amylose + D-Glucose 1-phosphate (R02111, EC 2.4.1.1). Catalysed by glycogen debranching enzyme: 130218745, agla (130241909).
Step 2: D-Glucose 1-phosphate <=> D-Glucose 6-phosphate (R08639, EC 5.4.2.2). Catalysed by phosphoglucomutase: pgm1.

## Further reactions
- (25R)-3alpha,7alpha,12alpha-Trihydroxy-5beta-cholestan-26-oyl-CoA <=> (25S)-3alpha,7alpha,12alpha-Trihydroxy-5beta-cholestan-26-oyl-CoA (R08734, EC 5.1.99.4). Catalysed by alpha-methylacyl-CoA racemase: amacr (130214881).
- 3alpha,7alpha,12alpha-Trihydroxy-5beta-24-oxocholestanoyl-CoA <=> Choloyl-CoA. Propanoyl-CoA + Choloyl-CoA <=> CoA + 3alpha,7alpha,12alpha-Trihydroxy-5beta-24-oxocholestanoyl-CoA (R03719, EC 2.3.1.176). Catalysed by sterol carrier protein 2: 130240808.
- (25R)-3alpha,7alpha-Dihydroxy-5beta-cholestanoyl-CoA <=> (25S)-3alpha,7alpha-Dihydroxy-5beta-cholestanoyl-CoA (R08739, EC 5.1.99.4). Catalysed by alpha-methylacyl-CoA racemase: amacr.
- 3alpha,7alpha-Dihydroxy-5beta-24-oxocholestanoyl-CoA <=> Chenodeoxycholoyl-CoA. Propanoyl-CoA + Chenodeoxycholoyl-CoA <=> CoA + 3alpha,7alpha-Dihydroxy-5beta-24-oxocholestanoyl-CoA (R04811, EC 2.3.1.176). Catalysed by sterol carrier protein 2: 130240808.
- 4alpha-Methyl-5alpha-ergosta-8,14,24(28)-trien-3beta-ol <=> 4alpha-Methylfecosterol. 4alpha-Methyl-5alpha-ergosta-8,14,24(28)-trien-3beta-ol + NADPH + H+ <=> 4alpha-Methylfecosterol + NADP+ (R07483, EC 1.3.1.70). Catalysed by Delta14-sterol reductase: tm7sf2.
- 4alpha-Methylfecosterol <=> 24-Methylenelophenol (R07484, EC 5.3.3.5). Catalysed by cholestenol Delta-isomerase: ebp.
- Isofucosterol <=> beta-Sitosterol. Isofucosterol + NADPH + H+ <=> beta-Sitosterol + NADP+ (R07488, EC 1.3.1.-). Catalysed by Delta24-sterol reductase: dhcr24.
- 24-Methylenecholesterol <=> Campesterol. 24-Methylenecholesterol + NADPH + H+ <=> Campesterol + NADP+ (R07493, EC 1.3.1.-). Catalysed by Delta24-sterol reductase: dhcr24.
- (3S)-Citramalyl-CoA <=> Acetyl-CoA + Pyruvate (R00237, EC 4.1.3.25). Catalysed by (S)-citramalyl-CoA lyase: clybl (130235073).
- OPC8-CoA <=> trans-2-Enoyl-OPC8-CoA. OPC8-CoA + FAD <=> trans-2-Enoyl-OPC8-CoA + FADH2 (R07888, EC 1.3.3.6). Catalysed by acyl-CoA oxidase: 130230653, acox3.
- 3-Oxo-OPC8-CoA <=> OPC6-CoA. OPC6-CoA + Acetyl-CoA <=> CoA + 3-Oxo-OPC8-CoA (R07891, EC 2.3.1.16). Catalysed by acetyl-CoA acyltransferase 1: acaa1.
- OPC6-CoA <=> trans-2-Enoyl-OPC6-CoA. OPC6-CoA + FAD <=> trans-2-Enoyl-OPC6-CoA + FADH2 (R07892, EC 1.3.3.6). Catalysed by acyl-CoA oxidase: 130230653, acox3.
- 3-Oxo-OPC6-CoA <=> OPC4-CoA. OPC4-CoA + Acetyl-CoA <=> CoA + 3-Oxo-OPC6-CoA (R07895, EC 2.3.1.16). Catalysed by acetyl-CoA acyltransferase 1: acaa1.
- OPC4-CoA <=> trans-2-Enoyl-OPC4-CoA. OPC4-CoA + FAD <=> trans-2-Enoyl-OPC4-CoA + FADH2 (R07896, EC 1.3.3.6). Catalysed by acyl-CoA oxidase: 130230653, acox3.
- 3-Oxo-OPC4-CoA <=> (+)-7-Isojasmonic acid CoA. (+)-7-Isojasmonic acid CoA + Acetyl-CoA <=> CoA + 3-Oxo-OPC4-CoA (R07899, EC 2.3.1.16). Catalysed by acetyl-CoA acyltransferase 1: acaa1.
- Pyruvate <=> Oxaloacetate. ATP + Pyruvate + HCO3- <=> ADP + Orthophosphate + Oxaloacetate (R00344, EC 6.4.1.1). Catalysed by pyruvate carboxylase: pcxa (130214532), pcxb (130232392).
- Citrate <=> Acetyl-CoA. ATP + Citrate + CoA <=> ADP + Orthophosphate + Acetyl-CoA + Oxaloacetate (R00352, EC 2.3.3.8). Catalysed by ATP citrate (pro-S)-lyase: aclya (130220977).
- 2-Oxoglutarate <=> L-Glutamate. L-Glutamate + NADP+ + H2O <=> 2-Oxoglutarate + Ammonia + NADPH + H+ (R00248, EC 1.4.1.3). Catalysed by glutamate dehydrogenase (NAD(P)+): glud1b (130238160), glud1a (130239533).
- D-Erythrose 4-phosphate + Glycerone phosphate <=> Sedoheptulose 1,7-bisphosphate. Sedoheptulose 1,7-bisphosphate <=> Glycerone phosphate + D-Erythrose 4-phosphate (R01829, EC 4.1.2.13). Catalysed by fructose-bisphosphate aldolase, class I: aldocb, aldoaa, aldoab, aldob, aldoca.
- D-Ribose 5-phosphate <=> D-Ribulose 5-phosphate (R01056, EC 5.3.1.6). Catalysed by ribose 5-phosphate isomerase A: rpia (130239788).
- 7,8-Dihydroneopterin 3'-triphosphate <=> 7,8-Dihydroneopterin. 7,8-Dihydroneopterin 3'-triphosphate + 3 H2O <=> 7,8-Dihydroneopterin + 3 Orthophosphate (R04620, EC 3.1.3.1). Catalysed by alkaline phosphatase: alpi.1 (130215432), alpi.2 (130215433), alpl (130236969).
- Dihydrofolate <=> Tetrahydrofolate. Tetrahydrofolate + NAD+ <=> Dihydrofolate + NADH + H+ (R00936, EC 1.5.1.3). Catalysed by dihydrofolate reductase: dhfr (130228481), zgc:153031 (130245770).
- Dihydrofolate <=> Tetrahydrofolate. Tetrahydrofolate + NADP+ <=> Dihydrofolate + NADPH + H+ (R00939, EC 1.5.1.3). Catalysed by dihydrofolate reductase: dhfr, zgc:153031.
- S-Adenosyl-L-methionine <=> S-Adenosylmethioninamine. S-Adenosyl-L-methionine + H+ <=> S-Adenosylmethioninamine + CO2 (R00178, EC 4.1.1.50). Catalysed by S-adenosylmethionine decarboxylase: amd1 (130247538).
- S-Methyl-5-thio-D-ribose 1-phosphate <=> S-Methyl-5-thio-D-ribulose 1-phosphate (R04420, EC 5.3.1.23). Catalysed by methylthioribose-1-phosphate isomerase: mri1 (130223387).
- S-Methyl-5-thio-D-ribulose 1-phosphate <=> 2,3-Diketo-5-methylthiopentyl-1-phosphate. S-Methyl-5-thio-D-ribulose 1-phosphate <=> 2,3-Diketo-5-methylthiopentyl-1-phosphate + H2O (R07392, EC 4.2.1.109). Catalysed by methylthioribulose-1-phosphate dehydratase: apip (130232938).
- 1,2-Dihydroxy-5-(methylthio)pent-1-en-3-one <=> 4-Methylthio-2-oxobutanoic acid. 1,2-Dihydroxy-5-(methylthio)pent-1-en-3-one + Oxygen <=> 4-Methylthio-2-oxobutanoic acid + Formate (R07364, EC 1.13.11.54). Catalysed by 1,2-dihydroxy-3-keto-5-methylthiopentene dioxygenase: adi1 (130244480).
- 4-Methylthio-2-oxobutanoic acid <=> L-Methionine. 4-Methylthio-2-oxobutanoic acid + L-Glutamate <=> L-Methionine + 2-Oxoglutarate (R07396, EC 2.6.1.5). Catalysed by tyrosine aminotransferase: tat.
- (S)-3-Hydroxy-3-methylglutaryl-CoA <=> (R)-Mevalonate. (R)-Mevalonate + CoA + 2 NADP+ <=> (S)-3-Hydroxy-3-methylglutaryl-CoA + 2 NADPH + 2 H+ (R02082, EC 1.1.1.34). Catalysed by hydroxymethylglutaryl-CoA reductase (NADPH): hmgcrb (130214491), hmgcra (130229598).
- (R)-Mevalonate <=> (R)-5-Phosphomevalonate. ATP + (R)-Mevalonate <=> ADP + (R)-5-Phosphomevalonate (R02245, EC 2.7.1.36). Catalysed by mevalonate kinase: mvk (130228981).
- L-Serine <=> Hydroxypyruvate. L-Serine + Glyoxylate <=> Hydroxypyruvate + Glycine (R00588, EC 2.6.1.45). Catalysed by alanine-glyoxylate transaminase / serine-glyoxylate transaminase / serine-pyruvate transaminase: agxta (130230767), agxtb (130242879).
- Hydroxypyruvate <=> D-Glycerate. D-Glycerate + NAD+ <=> Hydroxypyruvate + NADH + H+ (R01388, EC 1.1.1.81). Catalysed by glyoxylate/hydroxypyruvate reductase: grhprb (130231063), grhpra (130240849).
- D-Glycerate <=> 2-Phospho-D-glycerate. D-Glycerate + ATP <=> 2-Phospho-D-glycerate + ADP (R08572, EC 2.7.1.165). Catalysed by glycerate 2-kinase: glyctk (130231011).
- L-Glutamate <=> L-Glutamyl-tRNA(Glu). tRNA(Glu) + L-Glutamate + ATP <=> L-Glutamyl-tRNA(Glu) + Diphosphate + AMP (R05578, EC 6.1.1.17). Catalysed by bifunctional glutamyl/prolyl-tRNA synthetase: eprs1 (130244187).
- 2-Phosphoglycolate <=> Glycolate. 2-Phosphoglycolate + H2O <=> Glycolate + Orthophosphate (R01334, EC 3.1.3.18). Catalysed by phosphoglycolate phosphatase: pgp (130238965).
- Glyoxylate + L-Glutamate <=> 2-Oxoglutarate + Glycine. Glycine + 2-Oxoglutarate <=> Glyoxylate + L-Glutamate (R00372, EC 2.6.1.44). Catalysed by alanine-glyoxylate transaminase / (R)-3-amino-2-methylpropionate-pyruvate transaminase: agxt2 (130215144); alanine-glyoxylate transaminase / serine-glyoxylate transaminase / serine-pyruvate transaminase: agxta, agxtb.
- Glyoxylate <=> Glycine. L-Alanine + Glyoxylate <=> Pyruvate + Glycine (R00369, EC 2.6.1.44). Catalysed by alanine-glyoxylate transaminase / (R)-3-amino-2-methylpropionate-pyruvate transaminase: agxt2; alanine-glyoxylate transaminase / serine-glyoxylate transaminase / serine-pyruvate transaminase: agxta, agxtb.
- Hydroxypyruvate <=> D-Glycerate. D-Glycerate + NADP+ <=> Hydroxypyruvate + NADPH + H+ (R01392, EC 1.1.1.79, 1.1.1.81). Catalysed by glyoxylate/hydroxypyruvate reductase: grhprb, grhpra.
- Malonyl-[acp] methyl ester <=> 3-Ketoglutaryl-[acp] methyl ester. Malonyl-[acp] methyl ester + Malonyl-[acyl-carrier protein] <=> 3-Ketoglutaryl-[acp] methyl ester + CO2 + Acyl-carrier protein (R10115, EC 2.3.1.179). Catalysed by 3-oxoacyl-[acyl-carrier-protein] synthase II: oxsm.
- Glutaryl-[acp] methyl ester <=> 3-Ketopimeloyl-[acp] methyl ester. Glutaryl-[acp] methyl ester + Malonyl-[acyl-carrier protein] <=> 3-Ketopimeloyl-[acp] methyl ester + CO2 + Acyl-carrier protein (R10119, EC 2.3.1.179). Catalysed by 3-oxoacyl-[acyl-carrier-protein] synthase II: oxsm.
- Dodecanoyl-[acyl-carrier protein] <=> Dodecanoic acid. Dodecanoyl-[acyl-carrier protein] + H2O <=> Acyl-carrier protein + Dodecanoic acid (R04014, EC 3.1.2.21). Catalysed by medium-chain acyl-[acyl-carrier-protein] hydrolase: olah (130247309).
- Uridine <=> alpha-D-Ribose 1-phosphate. Uridine + Orthophosphate <=> Uracil + alpha-D-Ribose 1-phosphate (R01876, EC 2.4.2.3). Catalysed by uridine phosphorylase: upp2 (130234678), upp1 (130243361).
- Riboflavin <=> FMN. ATP + Riboflavin <=> ADP + FMN (R00549, EC 2.7.1.26). Catalysed by riboflavin kinase: rfk (130233222).
- FMN <=> FAD. ATP + FMN <=> Diphosphate + FAD (R00161, EC 2.7.7.2). Catalysed by FAD synthetase: flad1 (130243489).
- D-Xylulose <=> D-Xylulose 5-phosphate. ATP + D-Xylulose <=> ADP + D-Xylulose 5-phosphate (R01639, EC 2.7.1.17). Catalysed by xylulokinase: xylb (130218420).
- L-Cystathionine <=> L-Homocysteine. L-Cystathionine + H2O <=> L-Homocysteine + Ammonia + Pyruvate (R01286, EC 4.4.1.13). Catalysed by kynurenine---oxoglutarate transaminase / cysteine-S-conjugate beta-lyase / glutamine---phenylpyruvate transaminase: kyat1 (130229310), 130230666, kyat3.1 (130230667).
- Cob(II)yrinate a,c diamide <=> Adenosyl cobyrinate a,c diamide. 2 ATP + 2 Cob(II)yrinate a,c diamide + [Reduced NADPH---hemoprotein reductase] <=> 2 Triphosphate + 2 Adenosyl cobyrinate a,c diamide + [Oxidized NADPH---hemoprotein reductase] (R12184, EC 2.5.1.17). Catalysed by cob(I)alamin adenosyltransferase: mmab (130228980).
- 5-Carboxy-2-pentenoyl-CoA <=> (3S)-3-Hydroxyadipyl-CoA. 5-Carboxy-2-pentenoyl-CoA + H2O <=> (3S)-3-Hydroxyadipyl-CoA (R06942, EC 4.2.1.17). Catalysed by enoyl-CoA hydratase: echs1; enoyl-CoA hydratase / 3-hydroxyacyl-CoA dehydrogenase / 3,2-trans-enoyl-CoA isomerase: ehhadh; enoyl-CoA hydratase / long-chain 3-hydroxyacyl-CoA dehydrogenase: hadhab, hadhaa.
- (3S)-3-Hydroxyadipyl-CoA <=> 3-Oxoadipyl-CoA. (3S)-3-Hydroxyadipyl-CoA + NAD+ <=> 3-Oxoadipyl-CoA + NADH + H+ (R06941, EC 1.1.1.35). Catalysed by 3-hydroxyacyl-CoA dehydrogenase: hadh; enoyl-CoA hydratase / 3-hydroxyacyl-CoA dehydrogenase / 3,2-trans-enoyl-CoA isomerase: ehhadh.
- Nicotinate D-ribonucleotide <=> Deamino-NAD+. ATP + Nicotinate D-ribonucleotide <=> Diphosphate + Deamino-NAD+ (R03005, EC 2.7.7.1, 2.7.7.18). Catalysed by nicotinamide mononucleotide adenylyltransferase: nmnat1 (130217077), nmnat2 (130245440).
- Deamino-NAD+ <=> NAD+. ATP + Deamino-NAD+ + L-Glutamine + H2O <=> AMP + Diphosphate + NAD+ + L-Glutamate (R00257, EC 6.3.5.1). Catalysed by NAD+ synthase (glutamine-hydrolysing): nadsyn1 (130232428).
- Oxaloacetate <=> L-Aspartate. L-Aspartate + 2-Oxoglutarate <=> Oxaloacetate + L-Glutamate (R00355, EC 2.6.1.1). Catalysed by aspartate aminotransferase, mitochondrial: got2b, 130245380, got2a.
- L-Glutamate <=> N-Acetyl-L-glutamate. Acetyl-CoA + L-Glutamate <=> CoA + N-Acetyl-L-glutamate (R00259, EC 2.3.1.1). Catalysed by N-acetylglutamate synthase: nags (130218525).
- (R)-4'-Phosphopantothenoyl-L-cysteine <=> Pantetheine 4'-phosphate. (R)-4'-Phosphopantothenoyl-L-cysteine <=> Pantetheine 4'-phosphate + CO2 (R03269, EC 4.1.1.36). Catalysed by phosphopantothenoylcysteine decarboxylase: ppcdc (130245567).
- 7,8-Dihydroneopterin 3'-triphosphate <=> 6-Carboxy-5,6,7,8-tetrahydropterin. 7,8-Dihydroneopterin 3'-triphosphate + H2O <=> 6-Carboxy-5,6,7,8-tetrahydropterin + Acetaldehyde + Triphosphate (R09959, EC 4.1.2.50). Catalysed by 6-pyruvoyltetrahydropterin/6-carboxytetrahydropterin synthase: pts (130238997).
- Acetate <=> Acetyl-CoA. ATP + Acetate + CoA <=> AMP + Diphosphate + Acetyl-CoA (R00235, EC 6.2.1.1). Catalysed by acetyl-CoA synthetase: acss2l (130214213), acss2 (130216947), acss1 (130244577).
- Formate + Tetrahydrofolate <=> 10-Formyltetrahydrofolate. Tetrahydrofolate + Formate + ATP <=> ADP + Orthophosphate + 10-Formyltetrahydrofolate (R00943, EC 6.3.4.3). Catalysed by monofunctional C1-tetrahydrofolate synthase, mitochondrial: mthfd1l (130247749).
- 2-Oxo-3-hydroxy-4-phosphobutanoate <=> O-Phospho-4-hydroxy-L-threonine. O-Phospho-4-hydroxy-L-threonine + 2-Oxoglutarate <=> 2-Oxo-3-hydroxy-4-phosphobutanoate + L-Glutamate (R05085, EC 2.6.1.52). Catalysed by phosphoserine aminotransferase: psat1.
- Pyridoxine phosphate <=> Pyridoxal phosphate. Pyridoxine phosphate + Oxygen <=> Hydrogen peroxide + Pyridoxal phosphate (R00278, EC 1.4.3.5). Catalysed by pyridoxamine 5'-phosphate oxidase: pnpo (130238972).

Name of this pathway: Metabolic pathways - Danio aesculapii (panther danio)
KEGG pathway daes01100
